One subsystem of Lactobacillus curvatus strain FBA2 (Tjmoutinho/Lactobacillus), a genome-scale metabolic model of Latilactobacillus curvatus: 11 reactions and 6 genes.
The model file names no subsystems; reactions are grouped by the subsystem or pathway that their identifiers have in BiGG, VMH, KEGG or MetaCyc, so a group may be only a fragment of its pathway.

1. ATP:pantothenate 4'-phosphotransferase, EC 2.7.1.33
   ATP + PAN <-> ADP + H+ + 4-phosphopantothenate  (cytosol)
   Genes: 28038_._19_._peg_._181 or 28038_._19_._peg_._181

2. (R)-4'-Phosphopantothenate:L-cysteine ligase, EC 6.3.2.5
   CTP + L-Cysteine + 4-phosphopantothenate -> PPi + CMP + 2 H+ + (R)-4'-Phosphopantothenoyl-L-cysteine  (cytosol)
   Genes: 28038_._19_._peg_._708

3. ATP:pantothenate 4'-phosphotransferase, EC 2.7.1.33
   ATP + N-Pantothenoylcysteine <-> ADP + H+ + (R)-4'-Phosphopantothenoyl-L-cysteine  (cytosol)
   Genes: 28038_._19_._peg_._181

4. N-[(R)-4'-Phosphopantothenoyl]-L-cysteine carboxy-lyase, EC 4.1.1.36
   H+ + (R)-4'-Phosphopantothenoyl-L-cysteine -> CO2 + Phosphopantetheine  (cytosol)
   Genes: 28038_._19_._peg_._708 and 28038_._19_._peg_._708

5. ATP:pantetheine-4'-phosphate adenylyltransferase, EC 2.7.7.3
   ATP + Phosphopantetheine <-> PPi + Dephospho-CoA  (cytosol)
   Genes: 28038_._19_._peg_._868

6. ATP:dephospho-CoA 3'-phosphotransferase, EC 2.7.1.24
   ATP + Dephospho-CoA -> ADP + CoA + H+  (cytosol)
   Genes: 28038_._19_._peg_._1456

7. ATP:pantothenate 4'-phosphotransferase, EC 2.7.1.33, 2.7.1.34
   ATP + Pantetheine <-> ADP + H+ + Phosphopantetheine  (cytosol)
   Genes: 28038_._19_._peg_._181

8. (R)-4'-Phosphopantothenate:L-cysteine ligase, EC 6.3.2.5, 6.3.2.51
   ATP + L-Cysteine + 4-phosphopantothenate -> PPi + AMP + 2 H+ + (R)-4'-Phosphopantothenoyl-L-cysteine  (cytosol)
   Genes: 28038_._19_._peg_._708

9. (R)-Pantoate:NADP+ 2-oxidoreductase, EC 1.1.1.169
   NADP + Pantoate <-> NADPH + H+ + 2-Dehydropantoate  (cytosol)
   Genes: 28038_._19_._peg_._61 or 28038_._19_._peg_._61

10. 5,10-Methylenetetrahydrofolate:3-methyl-2-oxobutanoate hydroxymethyltransferase, EC 2.1.2.11
   H2O + 3-Methyl-2-oxobutanoate + 5-10-Methylenetetrahydrofolate <-> Tetrahydrofolate + 2-Dehydropantoate  (cytosol)
   Genes: 28038_._19_._peg_._686

11. CoA:apo-[acyl-carrier-protein] pantetheinephosphotransferase, EC 2.7.8.-, 2.7.8.7
   CoA + apo-ACP -> Adenosine 3-5-bisphosphate + ACP  (cytosol)

Genes: 28038_._19_._peg_._708, 28038_._19_._peg_._1456, 28038_._19_._peg_._868, 28038_._19_._peg_._181, 28038_._19_._peg_._61, 28038_._19_._peg_._686

Subsystem: Pantothenate and CoA biosynthesis